One subsystem of GCA_003269275.1 (dienerlab/2026_strain_course), a genome-scale metabolic model of an organism or community that the file does not name: 6 reactions and 5 genes.

1. meso-2,6-diaminoheptanedioate carboxy-lyase (L-lysine-forming), EC 4.1.1.20
   H+ + meso-2,6-Diaminopimelate -> CO2 + L-Lysine  (cytosol)
   KEGG R00451; MetaNetX MNXR97141

2. ATP:L-aspartate 4-phosphotransferase, EC 2.7.2.4
   ATP + L-Aspartate <-> ADP + 4-Phospho-L-aspartate  (cytosol)
   Genes: QLTS01000001_1_55 or QLTS01000004_1_96
   KEGG R00480; MetaNetX MNXR96085

3. L-Aspartate-4-semialdehyde:NADP+ oxidoreductase (phosphorylating), EC 1.2.1.11
   Phosphate + NADP + L-Aspartate4-semialdehyde <-> H+ + NADPH + 4-Phospho-L-aspartate  (cytosol)
   Genes: QLTS01000001_1_54
   KEGG R02291; MetaNetX MNXR96039

4. L-Aspartate-4-semialdehyde hydro-lyase (adding pyruvate and cyclizing), EC 4.3.3.7
   Pyruvate + L-Aspartate4-semialdehyde -> H2O + H+ + (2S,4S)-4-Hydroxy-2,3,4,5-tetrahydrodipicolinate  (cytosol)
   Genes: QLTS01000001_1_56

5. 2,3,4,5-Tetrahydrodipicolinate:NAD+ oxidoreductase, EC 1.17.1.8
   H+ + NADH + (2S,4S)-4-Hydroxy-2,3,4,5-tetrahydrodipicolinate -> H2O + NAD + tetrahydrodipicolinate  (cytosol)
   Genes: QLTS01000001_1_53

6. 2,3,4,5-Tetrahydrodipicolinate:NADP+ oxidoreductase, EC 1.17.1.8
   H+ + NADPH + (2S,4S)-4-Hydroxy-2,3,4,5-tetrahydrodipicolinate -> H2O + NADP + tetrahydrodipicolinate  (cytosol)
   Genes: QLTS01000001_1_53

Subsystem: L-lysine biosynthesis III